# Metabolic pathways - Bacillus aerius (part 7 of 7)
KEGG pathway baei01100
Organism: Bacillus aerius (Prokaryotes > Bacteria > Bacilli > Bacillus)
Derived from the reference map by orthology, which does not show that the pathway is active here.

Further reactions
* Diglucosyldiacylglycerol <=> Glycerophosphoglycoglycerolipid. Phosphatidylglycerol + Diglucosyldiacylglycerol <=> 1,2-Diacyl-sn-glycerol + Glycerophosphoglycoglycerolipid (R05081, EC 2.7.8.20). Catalysed by lipoteichoic acid synthase: RE735_04015, RE735_08625, RE735_15035, RE735_15610.
* alpha-Kojibiosyldiacylglycerol <=> Glycerophosphoglycoglycerolipid. Phosphatidylglycerol + alpha-Kojibiosyldiacylglycerol <=> 1,2-Diacyl-sn-glycerol + Glycerophosphoglycoglycerolipid (R10849, EC 2.7.8.20). Catalysed by lipoteichoic acid synthase: RE735_04015, RE735_08625, RE735_15035, RE735_15610.
* N-Acetyl-D-glucosamine 6-phosphate <=> D-Glucosamine 6-phosphate. N-Acetyl-D-glucosamine 6-phosphate + H2O <=> D-Glucosamine 6-phosphate + Acetate (R02059, EC 3.5.1.25). Catalysed by N-acetylglucosamine-6-phosphate deacetylase: nagA (RE735_03410).
* N-Acetyl-D-glucosamine 6-phosphate <=> N-Acetylmuramic acid 6-phosphate. (R)-Lactate + N-Acetyl-D-glucosamine 6-phosphate <=> N-Acetylmuramic acid 6-phosphate + H2O (R08555, EC 4.2.1.126). Catalysed by N-acetylmuramic acid 6-phosphate etherase: murQ (RE735_18065).
* 3-(Methylthio)propanoate <=> 1,2-Dihydroxy-5-(methylthio)pent-1-en-3-one. 1,2-Dihydroxy-5-(methylthio)pent-1-en-3-one + Oxygen <=> 3-(Methylthio)propanoate + Formate + CO (R07363, EC 1.13.11.53). Catalysed by 1,2-dihydroxy-3-keto-5-methylthiopentene dioxygenase: RE735_13090.
* Pectate <=> 4-(4-Deoxy-alpha-D-gluc-4-enuronosyl)-D-galacturonate. Pectate <=> 4-(4-Deoxy-alpha-D-gluc-4-enuronosyl)-D-galacturonate + Pectate (R02361, EC 4.2.2.2). Catalysed by pectate lyase: RE735_01710.
* 5-Dehydro-4-deoxy-D-glucuronate <=> (4S)-4,6-Dihydroxy-2,5-dioxohexanoate (R04383, EC 5.3.1.17). Catalysed by 4-deoxy-L-threo-5-hexosulose-uronate ketol-isomerase: kduI (RE735_02950).
* CDP-diacylglycerol <=> Phosphatidylglycerophosphate. CDP-diacylglycerol + sn-Glycerol 3-phosphate <=> CMP + Phosphatidylglycerophosphate (R01801, EC 2.7.8.5). Catalysed by CDP-diacylglycerol---glycerol-3-phosphate 3-phosphatidyltransferase: pgsA (RE735_11345).
* Phosphatidylglycerophosphate <=> Phosphatidylglycerol. Phosphatidylglycerophosphate + H2O <=> Phosphatidylglycerol + Orthophosphate (R02029, EC 3.1.3.27). Catalysed by phosphatidylglycerophosphatase: RE735_08190.
* Cardiolipin <=> Phosphatidylglycerol. 2 Phosphatidylglycerol <=> Cardiolipin + Glycerol (R07390, EC 2.7.8.-). Catalysed by cardiolipin synthase A/B: cls (RE735_02390), cls (RE735_13845).
* Cardiolipin <=> Phosphatidylglycerol. Phosphatidylglycerol + Phosphatidylethanolamine <=> Cardiolipin + Ethanolamine (R11062, EC 2.7.8.-). Catalysed by cardiolipin synthase C: RE735_10780.
* D-Glucose 6-phosphate <=> D-Glucose. ATP + D-Glucose <=> ADP + D-Glucose 6-phosphate (R00299, EC 2.7.1.2). Catalysed by glucokinase: RE735_08620.
* D-Glucose 6-phosphate <=> D-Fructose 6-phosphate (R00771, EC 5.3.1.9). Catalysed by glucose-6-phosphate isomerase: RE735_04870.
* D-Ornithine <=> 5-Amino-2-oxopentanoic acid. D-Ornithine + 2-Oxo acid <=> 5-Amino-2-oxopentanoic acid + D-Amino acid (R02459, EC 2.6.1.21). Catalysed by D-alanine transaminase: dat.
* Glutathione <=> Cys-Gly. Glutathione + H2O <=> Cys-Gly + L-Glutamate (R00494, EC 3.4.19.13). Catalysed by gamma-glutamyltranspeptidase / glutathione hydrolase: ggt (RE735_13520).
* Cys-Gly <=> Glycine + L-Cysteine. Cys-Gly + H2O <=> L-Cysteine + Glycine (R00899, EC 3.4.11.1). Catalysed by leucyl aminopeptidase: RE735_04560.
* Glutathione <=> (5-L-Glutamyl)-L-amino acid. Glutathione + L-Amino acid <=> Cys-Gly + (5-L-Glutamyl)-L-amino acid (R01262, EC 2.3.2.2). Catalysed by gamma-glutamyltranspeptidase / glutathione hydrolase: ggt.
* R-S-Glutathione <=> R-S-Cysteinylglycine. R-S-Glutathione + H2O <=> R-S-Cysteinylglycine + L-Glutamate (R03916, EC 2.3.2.2). Catalysed by gamma-glutamyltranspeptidase / glutathione hydrolase: ggt.
* R-S-Cysteinylglycine <=> S-Substituted L-cysteine. R-S-Cysteinylglycine + H2O <=> S-Substituted L-cysteine + Glycine (R04951, EC 3.4.11.1). Catalysed by leucyl aminopeptidase: RE735_04560.
* Glutathione disulfide <=> Glutathione. Hydrogen peroxide + 2 Glutathione <=> Glutathione disulfide + 2 H2O (R00274, EC 1.11.1.9). Catalysed by glutathione peroxidase: RE735_10090.
* Nitroalkane <=> Nitrite. Ethylnitronate + Oxygen + Reduced FMN <=> Acetaldehyde + Nitrite + FMN + H2O (R00025, EC 1.13.12.16). Catalysed by nitronate monooxygenase: RE735_04910.
* 4-Hydroxy-2-oxoglutarate <=> Glyoxylate. 4-Hydroxy-2-oxoglutarate <=> Pyruvate + Glyoxylate (R00470, EC 4.1.3.42). Catalysed by 2-dehydro-3-deoxyphosphogluconate aldolase / (4S)-4-hydroxy-2-oxoglutarate aldolase: RE735_02965.
* L-Asparagine <=> L-Aspartate. L-Asparagine + H2O <=> L-Aspartate + Ammonia (R00485, EC 3.5.1.1). Catalysed by L-asparaginase: RE735_01590, RE735_16510.
* L-Asparagine <=> L-Aspartate. ATP + L-Aspartate + L-Glutamine + H2O <=> AMP + Diphosphate + L-Asparagine + L-Glutamate (R00578, EC 6.3.5.4). Catalysed by asparagine synthase (glutamine-hydrolysing): asnB (RE735_05965), asnB (RE735_14190).
* ITP <=> IMP. ITP + H2O <=> IMP + Diphosphate (R00720, EC 3.6.1.66). Catalysed by XTP/dITP diphosphohydrolase: RE735_06920.
* ITP <=> IDP. ATP + IDP <=> ADP + ITP (R00722, EC 2.7.4.6). Catalysed by nucleoside-diphosphate kinase: ndk.
* Ethanol <=> Acetaldehyde. Ethanol + NADP+ <=> Acetaldehyde + NADPH + H+ (R00746, EC 1.1.1.2). Catalysed by alcohol dehydrogenase (NADP+): RE735_16545.
* D-Ribose <=> D-Ribose 5-phosphate. ATP + D-Ribose <=> ADP + D-Ribose 5-phosphate (R01051, EC 2.7.1.15). Catalysed by ribokinase: rbsK (RE735_02860).
* ADP-ribose <=> D-Ribose 5-phosphate. ADP-ribose + H2O <=> AMP + D-Ribose 5-phosphate (R01054, EC 3.6.1.13, 3.6.1.-). Catalysed by ADP-ribose diphosphatase: RE735_09270.
* Butanoylphosphate <=> Butanoyl-CoA. Butanoyl-CoA + Orthophosphate <=> CoA + Butanoylphosphate (R01174, EC 2.3.1.19). Catalysed by phosphate butyryltransferase: yqiS (RE735_08960).
* O-Acetyl-L-homoserine <=> L-Homocysteine. O-Acetyl-L-homoserine + Hydrogen sulfide <=> L-Homocysteine + Acetate (R01287, EC 2.5.1.49). Catalysed by O-acetylhomoserine (thiol)-lyase: RE735_15025.
* 2-Oxosuccinamate <=> Oxaloacetate. 2-Oxosuccinamate + H2O <=> Oxaloacetate + Ammonia (R00348, EC 3.5.1.3). Catalysed by omega-amidase: RE735_17330.
* Acyl-[acyl-carrier protein] <=> trans-2,3-Dehydroacyl-[acyl-carrier protein]. Acyl-[acyl-carrier protein] + NADP+ <=> trans-2,3-Dehydroacyl-[acyl-carrier protein] + NADPH + H+ (R01404, EC 1.3.1.10, 1.3.1.104). Catalysed by enoyl-[acyl-carrier protein] reductase I: fabI; enoyl-[acyl-carrier protein] reductase III: fabL.
* Cob(I)alamin <=> Cobamide coenzyme. ATP + Cob(I)alamin <=> Triphosphate + Cobamide coenzyme (R01492, EC 2.5.1.17). Catalysed by cob(I)alamin adenosyltransferase: RE735_04110.
* Deoxycytidine <=> dCMP. dCMP + H2O <=> Deoxycytidine + Orthophosphate (R01664, EC 3.1.3.5). Catalysed by 2',3'-cyclic-nucleotide 2'-phosphodiesterase / 3'-nucleotidase / 5'-nucleotidase: RE735_15575.
* Deoxycytidine <=> dCMP. ATP + Deoxycytidine <=> ADP + dCMP (R01666, EC 2.7.1.74). Catalysed by deoxyadenosine/deoxycytidine kinase: RE735_00390.
* Butanoylphosphate <=> Butanoic acid. ATP + Butanoic acid <=> ADP + Butanoylphosphate (R01688, EC 2.7.2.7). Catalysed by butyrate kinase: buk (RE735_08970).
* Butanoic acid <=> Butanoyl-CoA. Butanoyl-CoA + Acetate <=> Butanoic acid + Acetyl-CoA (R01179, EC 2.8.3.8). Catalysed by acetate CoA/acetoacetate CoA-transferase alpha subunit: RE735_16030; acetate CoA/acetoacetate CoA-transferase beta subunit: RE735_16025.
* (R)-S-Lactoylglutathione <=> (R)-Lactate. (R)-S-Lactoylglutathione + H2O <=> Glutathione + (R)-Lactate (R01736, EC 3.1.2.6). Catalysed by hydroxyacylglutathione hydrolase: RE735_08650.
* 2-Keto-D-gluconic acid <=> D-Gluconic acid. D-Gluconic acid + NADP+ <=> 2-Keto-D-gluconic acid + NADPH + H+ (R01739, EC 1.1.1.215). Catalysed by glyoxylate/hydroxypyruvate/2-ketogluconate reductase: RE735_03550.
* O-Acetyl-L-homoserine <=> L-Homoserine. Acetyl-CoA + L-Homoserine <=> CoA + O-Acetyl-L-homoserine (R01776, EC 2.3.1.31). Catalysed by homoserine O-succinyltransferase/O-acetyltransferase: metA.
* O-Acetyl-L-homoserine <=> L-Homocysteine. O-Acetyl-L-homoserine + Thiosulfate + Thioredoxin + H+ <=> L-Homocysteine + Sulfite + Thioredoxin disulfide + Acetate (R02026). Catalysed by cystathionine gamma-synthase: RE735_13655; O-acetylhomoserine (thiol)-lyase: RE735_15025.
* Imidazole-4-acetaldehyde <=> Imidazole-4-acetate. Imidazole-4-acetaldehyde + NAD+ + H2O <=> Imidazole-4-acetate + NADH + H+ (R04065, EC 1.2.1.3). Catalysed by aldehyde dehydrogenase (NAD+): RE735_02070, RE735_10430.
* D-Mannitol 1-phosphate <=> D-Fructose 6-phosphate. D-Mannitol 1-phosphate + NAD+ <=> D-Fructose 6-phosphate + NADH + H+ (R00758, EC 1.1.1.17). Catalysed by mannitol-1-phosphate 5-dehydrogenase: RE735_16975.
* (S)-Lactaldehyde <=> Methylglyoxal. (S)-Lactaldehyde + NADP+ <=> Methylglyoxal + NADPH + H+ (R02260, EC 1.1.1.283). Catalysed by methylglyoxal/glyoxal reductase: RE735_03985.
* Nicotinamide-beta-riboside <=> Nicotinamide. Nicotinamide-beta-riboside + Orthophosphate <=> Nicotinamide + alpha-D-Ribose 1-phosphate (R02294, EC 2.4.2.1). Catalysed by purine-nucleoside phosphorylase: RE735_09320; purine-nucleoside phosphorylase: deoD.
* Nicotinamide-beta-riboside <=> Nicotinamide D-ribonucleotide. Nicotinamide D-ribonucleotide + H2O <=> Nicotinamide-beta-riboside + Orthophosphate (R02323, EC 3.1.3.5). Catalysed by 2',3'-cyclic-nucleotide 2'-phosphodiesterase / 3'-nucleotidase / 5'-nucleotidase: RE735_15575.
* Nicotinamide D-ribonucleotide <=> NAD+. ATP + Nicotinamide D-ribonucleotide <=> Diphosphate + NAD+ (R00137, EC 2.7.7.18). Catalysed by nicotinate-nucleotide adenylyltransferase: RE735_08210.
* Deoxycytidine <=> Deoxyuridine. Deoxycytidine + H2O <=> Deoxyuridine + Ammonia (R02485, EC 3.5.4.5). Catalysed by cytidine deaminase: RE735_08385.
* Deoxyuridine <=> dUMP. ATP + Deoxyuridine <=> ADP + dUMP (R02099, EC 2.7.1.21). Catalysed by thymidine kinase: RE735_02475.
* Deoxyuridine <=> dUMP. dUMP + H2O <=> Deoxyuridine + Orthophosphate (R02102, EC 3.1.3.5). Catalysed by 2',3'-cyclic-nucleotide 2'-phosphodiesterase / 3'-nucleotidase / 5'-nucleotidase: RE735_15575.
* Deoxyuridine <=> Uracil. Deoxyuridine + Orthophosphate <=> Uracil + 2-Deoxy-D-ribose 1-phosphate (R02484, EC 2.4.2.2, 2.4.2.1). Catalysed by pyrimidine-nucleoside phosphorylase: RE735_01415; purine-nucleoside phosphorylase: RE735_09320; purine-nucleoside phosphorylase: deoD.
* (R)-S-Lactoylglutathione <=> Methylglyoxal. (R)-S-Lactoylglutathione <=> Glutathione + Methylglyoxal (R02530, EC 4.4.1.5). Catalysed by lactoylglutathione lyase: RE735_01845.
* Mannitol <=> D-Mannitol 1-phosphate. Protein N(pi)-phospho-L-histidine + Mannitol <=> Protein histidine + D-Mannitol 1-phosphate (R02704, EC 2.7.1.197). Catalysed by mannitol PTS system EIIA component: RE735_16980; mannitol PTS system EIICBA or EIICB component: RE735_16985.
* beta-D-Fructose 6-phosphate <=> alpha-D-Glucose 6-phosphate. alpha-D-Glucose 6-phosphate <=> beta-D-Fructose 6-phosphate (R02740, EC 5.3.1.9). Catalysed by glucose-6-phosphate isomerase: RE735_04870.
* 2-Deoxy-D-ribose 1-phosphate <=> 2-Deoxy-D-ribose 5-phosphate (R02749, EC 5.4.2.7). Catalysed by phosphopentomutase: deoB.
* 2-Deoxy-D-ribose 5-phosphate <=> D-Glyceraldehyde 3-phosphate. 2-Deoxy-D-ribose 5-phosphate <=> D-Glyceraldehyde 3-phosphate + Acetaldehyde (R01066, EC 4.1.2.4). Catalysed by deoxyribose-phosphate aldolase: deoC (RE735_01405).
* 2-Deoxy-D-ribose 5-phosphate <=> Deoxyribose. 2-Deoxy-D-ribose 5-phosphate + ADP <=> Deoxyribose + ATP (R02750, EC 2.7.1.15). Catalysed by ribokinase: rbsK.
* 3-Oxoacyl-[acyl-carrier protein] <=> (3R)-3-Hydroxyacyl-[acyl-carrier protein]. (3R)-3-Hydroxyacyl-[acyl-carrier protein] + NADP+ <=> 3-Oxoacyl-[acyl-carrier protein] + NADPH + H+ (R02767, EC 1.1.1.100). Catalysed by 3-oxoacyl-[acyl-carrier protein] reductase: RE735_06515, RE735_11370, fabG, RE735_12945.
* (3R)-3-Hydroxyacyl-[acyl-carrier protein] <=> trans-2,3-Dehydroacyl-[acyl-carrier protein]. (3R)-3-Hydroxyacyl-[acyl-carrier protein] <=> trans-2,3-Dehydroacyl-[acyl-carrier protein] + H2O (R10208, EC 4.2.1.59). Catalysed by 3-hydroxyacyl-[acyl-carrier-protein] dehydratase: fabZ.
* UDP-N-acetylmuramoyl-L-alanine <=> UDP-N-acetylmuramoyl-L-alanyl-D-glutamate. ATP + UDP-N-acetylmuramoyl-L-alanine + D-Glutamate <=> ADP + Orthophosphate + UDP-N-acetylmuramoyl-L-alanyl-D-glutamate (R02783, EC 6.3.2.9). Catalysed by UDP-N-acetylmuramoylalanine--D-glutamate ligase: murD (RE735_12270).
* UDP-N-acetylmuramoyl-L-alanyl-gamma-D-glutamyl-L-lysine <=> UDPMurNAc(oyl-L-Ala-D-gamma-Glu-L-Lys-D-Ala-D-Ala). ATP + UDP-N-acetylmuramoyl-L-alanyl-gamma-D-glutamyl-L-lysine + D-Alanyl-D-alanine <=> ADP + Orthophosphate + UDPMurNAc(oyl-L-Ala-D-gamma-Glu-L-Lys-D-Ala-D-Ala) (R04573, EC 6.3.2.10). Catalysed by UDP-N-acetylmuramoyl-tripeptide--D-alanyl-D-alanine ligase: murF.
* UDPMurNAc(oyl-L-Ala-D-gamma-Glu-L-Lys-D-Ala-D-Ala) <=> MurAc(oyl-L-Ala-D-gamma-Glu-L-Lys-D-Ala-D-Ala)-diphospho-undecaprenol. UDPMurNAc(oyl-L-Ala-D-gamma-Glu-L-Lys-D-Ala-D-Ala) + di-trans,poly-cis-Undecaprenyl phosphate <=> UMP + MurAc(oyl-L-Ala-D-gamma-Glu-L-Lys-D-Ala-D-Ala)-diphospho-undecaprenol (R05629, EC 2.7.8.13). Catalysed by phospho-N-acetylmuramoyl-pentapeptide-transferase: mraY.
* MurAc(oyl-L-Ala-D-gamma-Glu-L-Lys-D-Ala-D-Ala)-diphospho-undecaprenol <=> Undecaprenyl-diphospho-N-acetylmuramoyl-(N-acetylglucosamine)-L-alanyl-gamma-D-glutamyl-L-lysyl-D-alanyl-D-alanine. MurAc(oyl-L-Ala-D-gamma-Glu-L-Lys-D-Ala-D-Ala)-diphospho-undecaprenol + UDP-N-acetyl-alpha-D-glucosamine <=> Undecaprenyl-diphospho-N-acetylmuramoyl-(N-acetylglucosamine)-L-alanyl-gamma-D-glutamyl-L-lysyl-D-alanyl-D-alanine + UDP (R05662, EC 2.4.1.227). Catalysed by UDP-N-acetylglucosamine--N-acetylmuramyl-(pentapeptide) pyrophosphoryl-undecaprenol N-acetylglucosamine transferase: murG.
* XTP <=> Xanthosine 5'-phosphate. XTP + H2O <=> Xanthosine 5'-phosphate + Diphosphate (R02720, EC 3.6.1.66). Catalysed by XTP/dITP diphosphohydrolase: RE735_06920.
* Pantetheine <=> Pantetheine 4'-phosphate. ATP + Pantetheine <=> ADP + Pantetheine 4'-phosphate (R02971, EC 2.7.1.33). Catalysed by type I pantothenate kinase: coaA; type III pantothenate kinase: RE735_00070.
* 3-Mercaptolactate <=> Mercaptopyruvate. 3-Mercaptolactate + NAD+ <=> Mercaptopyruvate + NADH + H+ (R03104, EC 1.1.1.27). Catalysed by L-lactate dehydrogenase: RE735_17430.
* UDP-N-acetylmuramoyl-L-alanine <=> UDP-N-acetylmuramate. ATP + UDP-N-acetylmuramate + L-Alanine <=> ADP + Orthophosphate + UDP-N-acetylmuramoyl-L-alanine (R03193, EC 6.3.2.8). Catalysed by UDP-N-acetylmuramate--alanine ligase: murC (RE735_06250).
* O-Acetyl-L-homoserine <=> L-Cystathionine. O-Acetyl-L-homoserine + L-Cysteine <=> L-Cystathionine + Acetate (R03217, EC 2.5.1.48). Catalysed by cystathionine gamma-synthase: RE735_13655.
* 4-Trimethylammoniobutanal <=> 4-Trimethylammoniobutanoate. 4-Trimethylammoniobutanal + NAD+ + H2O <=> 4-Trimethylammoniobutanoate + NADH + H+ (R03283, EC 1.2.1.3). Catalysed by aldehyde dehydrogenase (NAD+): RE735_02070, RE735_10430.
* 2-Carboxy-2,5-dihydro-5-oxofuran-2-acetate <=> 2-Oxo-2,3-dihydrofuran-5-acetate. 2-Carboxy-2,5-dihydro-5-oxofuran-2-acetate <=> 2-Oxo-2,3-dihydrofuran-5-acetate + CO2 (R03470, EC 4.1.1.44). Catalysed by 4-carboxymuconolactone decarboxylase: RE735_16245.
* 2',3'-Cyclic AMP <=> 3'-AMP. 2',3'-Cyclic AMP + H2O <=> 3'-AMP (R03537, EC 3.1.4.16). Catalysed by 2',3'-cyclic-nucleotide 2'-phosphodiesterase / 3'-nucleotidase / 5'-nucleotidase: RE735_15575; 2',3'-cyclic-nucleotide 2'-phosphodiesterase: RE735_11325.
* 3'-AMP <=> Adenosine. 3'-AMP + H2O <=> Adenosine + Orthophosphate (R01562, EC 3.1.3.6). Catalysed by 2',3'-cyclic-nucleotide 2'-phosphodiesterase / 3'-nucleotidase / 5'-nucleotidase: RE735_15575.
* 2',3'-Cyclic UMP <=> 3'-UMP. 2',3'-Cyclic UMP + H2O <=> 3'-UMP (R03538, EC 3.1.4.16). Catalysed by 2',3'-cyclic-nucleotide 2'-phosphodiesterase / 3'-nucleotidase / 5'-nucleotidase: RE735_15575; 2',3'-cyclic-nucleotide 2'-phosphodiesterase: RE735_11325.
* 3'-UMP <=> Uridine. 3'-UMP + H2O <=> Uridine + Orthophosphate (R01877, EC 3.1.3.6). Catalysed by 2',3'-cyclic-nucleotide 2'-phosphodiesterase / 3'-nucleotidase / 5'-nucleotidase: RE735_15575.
* Carbamate <=> Carbamoyl phosphate. ATP + Carbamate <=> ADP + Carbamoyl phosphate (R01395, EC 6.3.5.5). Catalysed by carbamoyl-phosphate synthase large subunit: carB, RE735_14000; carbamoyl-phosphate synthase small subunit: RE735_12090, RE735_14005.
* D-Allose 6-phosphate <=> D-Allulose 6-phosphate (R09030, EC 5.3.1.6). Catalysed by ribose 5-phosphate isomerase B: rpiB.
* L-Selenocysteine <=> L-Alanine + Hydrogen selenide. L-Selenocysteine + Reduced acceptor <=> Hydrogen selenide + L-Alanine + Acceptor (R03599, EC 4.4.1.16). Catalysed by cysteine desulfurase / selenocysteine lyase: RE735_04315.
* Phylloquinone <=> Phylloquinol. Phylloquinone + NADH + H+ <=> Phylloquinol + NAD+ (R03816, EC 1.6.5.2). Catalysed by NAD(P)H dehydrogenase (quinone): RE735_17000; NAD(P)H dehydrogenase (quinone): wrbA, RE735_14920; NAD(P)H dehydrogenase (quinone): RE735_11065.
* Glutaminyl-tRNA <=> L-Glutamyl-tRNA(Gln). Glutaminyl-tRNA + L-Glutamate + Orthophosphate + ADP <=> L-Glutamyl-tRNA(Gln) + L-Glutamine + ATP + H2O (R03905, EC 6.3.5.7). Catalysed by aspartyl-tRNA(Asn)/glutamyl-tRNA(Gln) amidotransferase subunit A: gatA (RE735_15940); aspartyl-tRNA(Asn)/glutamyl-tRNA(Gln) amidotransferase subunit B: gatB (RE735_15935); aspartyl-tRNA(Asn)/glutamyl-tRNA(Gln) amidotransferase subunit C: gatC (RE735_15945).
* L-Glutamyl-tRNA(Gln) <=> L-Glutamate. ATP + L-Glutamate + tRNA(Gln) <=> AMP + Diphosphate + L-Glutamyl-tRNA(Gln) (R03651, EC 6.1.1.24). Catalysed by nondiscriminating glutamyl-tRNA synthetase: gltX.
* 2',3'-Cyclic CMP <=> 3'-CMP. 2',3'-Cyclic CMP + H2O <=> 3'-CMP (R03929, EC 3.1.4.16). Catalysed by 2',3'-cyclic-nucleotide 2'-phosphodiesterase / 3'-nucleotidase / 5'-nucleotidase: RE735_15575; 2',3'-cyclic-nucleotide 2'-phosphodiesterase: RE735_11325.
* 3'-CMP <=> Cytidine. 3'-CMP + H2O <=> Cytidine + Orthophosphate (R02370, EC 3.1.3.6). Catalysed by 2',3'-cyclic-nucleotide 2'-phosphodiesterase / 3'-nucleotidase / 5'-nucleotidase: RE735_15575.
* 2-Methylbut-2-enoyl-CoA <=> (S)-2-Methylbutanoyl-CoA. (S)-2-Methylbutanoyl-CoA + Acceptor <=> 2-Methylbut-2-enoyl-CoA + Reduced acceptor (R03172, EC 1.3.8.1). Catalysed by butyryl-CoA dehydrogenase: RE735_02415.
* 4-Hydroxyphenylethanol <=> 4-Hydroxyphenylacetaldehyde. 4-Hydroxyphenylethanol + NAD+ <=> 4-Hydroxyphenylacetaldehyde + NADH + H+ (R04304, EC 1.1.1.90). Catalysed by aryl-alcohol dehydrogenase: RE735_13620.
* 5-Hydroxyindoleacetaldehyde <=> 5-Hydroxyindoleacetate. 5-Hydroxyindoleacetaldehyde + NAD+ + H2O <=> 5-Hydroxyindoleacetate + H+ + NADH (R04903, EC 1.2.1.3). Catalysed by aldehyde dehydrogenase (NAD+): RE735_02070, RE735_10430.
* L-Selenocysteine <=> L-Selenocystathionine. O-Phosphorylhomoserine + L-Selenocysteine <=> L-Selenocystathionine + Orthophosphate (R04944, EC 2.5.1.48). Catalysed by cystathionine gamma-synthase: RE735_13655.
* L-Selenocystathionine <=> Selenohomocysteine. L-Selenocystathionine + H2O <=> Selenohomocysteine + Ammonia + Pyruvate (R04941, EC 4.4.1.13). Catalysed by cysteine-S-conjugate beta-lyase: metC; cysteine-S-conjugate beta-lyase: RE735_04825.
* Selenohomocysteine <=> L-Selenomethionine. Selenohomocysteine + 5-Methyltetrahydropteroyltri-L-glutamate <=> L-Selenomethionine + Tetrahydropteroyltri-L-glutamate (R09365, EC 2.1.1.13, 2.1.1.14). Catalysed by 5-methyltetrahydropteroyltriglutamate--homocysteine methyltransferase: metE; methionine synthase / methylenetetrahydrofolate reductase (NADH): RE735_14100.
* L-Selenomethionine <=> Selenomethionyl-tRNA(Met). ATP + L-Selenomethionine + tRNA(Met) <=> AMP + Diphosphate + Selenomethionyl-tRNA(Met) (R04773, EC 6.1.1.10). Catalysed by methionyl-tRNA synthetase: metG (RE735_00240).
* L-Selenocysteine <=> L-Selenocystathionine. O-Succinyl-L-homoserine + L-Selenocysteine <=> L-Selenocystathionine + Succinate (R04946, EC 2.5.1.48). Catalysed by cystathionine gamma-synthase: RE735_13655.
* 2',3'-Cyclic GMP <=> Guanosine 3'-phosphate. 2',3'-Cyclic GMP + H2O <=> Guanosine 3'-phosphate (R05135, EC 3.1.4.16). Catalysed by 2',3'-cyclic-nucleotide 2'-phosphodiesterase / 3'-nucleotidase / 5'-nucleotidase: RE735_15575; 2',3'-cyclic-nucleotide 2'-phosphodiesterase: RE735_11325.
* Guanosine 3'-phosphate <=> Guanosine. Guanosine 3'-phosphate + H2O <=> Guanosine + Orthophosphate (R02148, EC 3.1.3.6). Catalysed by 2',3'-cyclic-nucleotide 2'-phosphodiesterase / 3'-nucleotidase / 5'-nucleotidase: RE735_15575.
* trans-3-Chloroacrylic acid <=> trans-3-Chloroallyl aldehyde. trans-3-Chloroallyl aldehyde + H2O <=> trans-3-Chloroacrylic acid + 2 H+ (R05237, EC 1.2.1.3). Catalysed by aldehyde dehydrogenase (NAD+): RE735_02070, RE735_10430.
* cis-3-Chloroacrylic acid <=> cis-3-Chloroallyl aldehyde. cis-3-Chloroallyl aldehyde + H2O <=> cis-3-Chloroacrylic acid + 2 H+ (R05238, EC 1.2.1.3). Catalysed by aldehyde dehydrogenase (NAD+): RE735_02070, RE735_10430.
* Chloroacetic acid <=> Chloroacetaldehyde. Chloroacetaldehyde + NAD+ + H2O <=> Chloroacetic acid + NADH + H+ (R05286, EC 1.2.1.3). Catalysed by aldehyde dehydrogenase (NAD+): RE735_02070, RE735_10430.
* 4-Chlorocatechol <=> 5-Chloro-2-hydroxymuconic semialdehyde. 4-Chlorocatechol + Oxygen <=> 5-Chloro-2-hydroxymuconic semialdehyde (R05406, EC 1.13.11.2). Catalysed by catechol 2,3-dioxygenase: RE735_01675.
* D-Sorbitol <=> Sorbitol 6-phosphate. Protein N(pi)-phospho-L-histidine + D-Sorbitol <=> Protein histidine + Sorbitol 6-phosphate (R05820, EC 2.7.1.198). Catalysed by glucitol/sorbitol PTS system EIIA component: RE735_12175; glucitol/sorbitol PTS system EIIB component: RE735_12180; glucitol/sorbitol PTS system EIIC component: RE735_12185.
* (R)-Lipoate <=> Lipoyl-AMP. ATP + (R)-Lipoate <=> Diphosphate + Lipoyl-AMP (R07770, EC 6.3.1.20). Catalysed by lipoate---protein ligase: RE735_14400.
* scyllo-Inositol <=> 2,4,6/3,5-Pentahydroxycyclohexanone. scyllo-Inositol + NADP+ <=> 2,4,6/3,5-Pentahydroxycyclohexanone + NADPH + H+ (R09954, EC 1.1.1.-). Catalysed by scyllo-inositol 2-dehydrogenase (NADP+): RE735_01340, RE735_04945.
* (S)-2-Aminobutanoate <=> 2-Oxobutanoate. (S)-2-Aminobutanoate + 2-Oxoglutarate <=> 2-Oxobutanoate + L-Glutamate (R10991, EC 2.6.1.42). Catalysed by branched-chain amino acid aminotransferase: RE735_01775, ilvE.
* (R)-Lipoate <=> Enzyme N6-(lipoyl)lysine. ATP + (R)-Lipoate + [Lipoyl-carrier protein]-L-lysine <=> Protein N6-(lipoyl)lysine + AMP + Diphosphate (R11143, EC 6.3.1.20). Catalysed by lipoate---protein ligase: RE735_14400.
* Acyl-[acyl-carrier protein] <=> Acyl phosphate. Acyl-[acyl-carrier protein] + Orthophosphate <=> Acyl phosphate + Acyl-carrier protein (R12240, EC 2.3.1.274). Catalysed by phosphate acyltransferase: plsX (RE735_11895).
* (R)-Lipoate <=> Lipoylprotein. ATP + (R)-Lipoate + Glycine cleavage system H <=> Lipoylprotein + AMP + Diphosphate (R12433, EC 6.3.1.20). Catalysed by lipoate---protein ligase: RE735_14400.
* Dihydrolipoate <=> Dihydrolipoyl-AMP. ATP + Dihydrolipoate <=> Dihydrolipoyl-AMP + Diphosphate (R12434). Catalysed by lipoate---protein ligase: RE735_14400.
* Acyl-[acyl-carrier protein] + Malonyl-[acyl-carrier protein] <=> 3-Oxoacyl-[acyl-carrier protein] + CO2 + Acyl-carrier protein (R02768, EC 2.3.1.179). Catalysed by 3-oxoacyl-[acyl-carrier-protein] synthase II: fabF.

Other genes on the map
* atpB (RE735_02560): F0F1 ATP synthase subunit A [K02108]
* atpF (RE735_02570): F0F1 ATP synthase subunit B [K02109]
* atpE (RE735_02565): F0F1 ATP synthase subunit C [K02110]
* atpA (RE735_02580): F0F1 ATP synthase subunit alpha [K02111; EC 7.1.2.2, 7.2.2.1]
* atpD (RE735_02590): F0F1 ATP synthase subunit beta [K02112; EC 7.1.2.2, 7.2.2.1]
* RE735_02575: F0F1 ATP synthase subunit delta [K02113]
* RE735_02595: F0F1 ATP synthase subunit epsilon [K02114]
* RE735_02585: F0F1 ATP synthase subunit gamma [K02115]
* ctaD (RE735_12430): cytochrome c oxidase subunit I [K02274; EC 7.1.1.9]
* coxB (RE735_12435): cytochrome c oxidase subunit II [K02275; EC 7.1.1.9]
* ctaE (RE735_12425): cytochrome c oxidase subunit III [K02276; EC 7.1.1.9]
* ctaF (RE735_12420): cytochrome c oxidase subunit IVB [K02277; EC 7.1.1.9]
* nagB (RE735_03405): glucosamine-6-phosphate deaminase [K02564; EC 3.5.99.6]
* RE735_04535: NAD(P)/FAD-dependent oxidoreductase [K03885; EC 1.6.5.9]
* RE735_09780: ubiquinol-cytochrome c reductase iron-sulfur subunit [K03886; EC 7.1.1.8]
* qcrB (RE735_09785): menaquinol-cytochrome c reductase cytochrome b subunit [K03887; EC 7.1.1.8]
* RE735_09790: c-type cytochrome [K03888; EC 7.1.1.8]
* RE735_09895: PBP1A family penicillin-binding protein [K05366; EC 2.4.99.28, 3.4.16.4]
* RE735_00480: D-alanyl-D-alanine carboxypeptidase family protein [K07258; EC 3.4.16.4]
* RE735_09325: D-alanyl-D-alanine carboxypeptidase family protein [K07258; EC 3.4.16.4]
* RE735_09460: D-alanyl-D-alanine carboxypeptidase family protein [K07258; EC 3.4.16.4]
* dacB (RE735_10625): D-alanyl-D-alanine carboxypeptidase/D-alanyl-D-alanine-endopeptidase [K07259; EC 3.4.16.4, 3.4.21.-]
* RE735_10295: M15 family metallopeptidase [K07260; EC 3.4.17.14]
* RE735_12285: stage V sporulation protein D [K08384]
* RE735_12290: penicillin-binding protein [K08724]
* RE735_14450: transglycosylase domain-containing protein [K12555; EC 2.4.99.28, 3.4.16.4]
* RE735_04795: transglycosylase domain-containing protein [K18770; EC 2.4.99.28, 3.4.16.4]
* RE735_02345: transglycosylase domain-containing protein [K21464; EC 2.4.99.28, 3.4.16.4]
* RE735_08550: penicillin-binding protein 2 [K21465]
* RE735_12930: penicillin-binding protein 2 [K21466]
* RE735_14205: fumarylacetoacetate hydrolase family protein [K29029; EC 5.3.2.2]

Modules complete in this genome
* Valine/isoleucine biosynthesis, pyruvate => valine / 2-oxobutanoate => isoleucine (M00019)
* Serine biosynthesis, glycerate-3P => serine (M00020)
* Cysteine biosynthesis, serine => cysteine (M00021)
* Shikimate pathway, phosphoenolpyruvate + erythrose-4P => chorismate (M00022)
* Riboflavin biosynthesis, plants and bacteria, GTP => riboflavin/FMN/FAD (M00125)
* Tetrahydrofolate biosynthesis, GTP => THF (M00126)
* C10-C20 isoprenoid biosynthesis, bacteria (M00364)
* Histidine biosynthesis, PRPP => histidine (M00026)
* Ornithine biosynthesis, glutamate => ornithine (M00028)
* De novo purine biosynthesis, PRPP + glutamine => IMP (M00048)
* Adenine ribonucleotide biosynthesis, IMP => ADP,ATP (M00049)
* Guanine ribonucleotide biosynthesis, IMP => GDP,GTP (M00050)
* Pyrimidine ribonucleotide biosynthesis, UMP => UDP/UTP,CDP/CTP (M00052)
* Deoxyribonucleotide biosynthesis, ADP/GDP/CDP/UDP => dATP/dGTP/dCTP/dUTP (M00053)
* Methionine salvage pathway (M00034)
* beta-Oxidation, acyl-CoA synthesis (M00086)
* Polyamine biosynthesis, arginine => agmatine => putrescine => spermidine (M00133)
* C1-unit interconversion, prokaryotes (M00140)
* Formaldehyde assimilation, ribulose monophosphate pathway (M00345)
* Citrate cycle, first carbon oxidation, oxaloacetate => 2-oxoglutarate (M00010)
* Citrate cycle, second carbon oxidation, 2-oxoglutarate => oxaloacetate (M00011)
* Glycolysis, core module involving three-carbon compounds (M00002)
* Gluconeogenesis, oxaloacetate => fructose-6P (M00003)
* Pentose phosphate pathway (Pentose phosphate cycle) (M00004)
* PRPP biosynthesis, ribose-5P => PRPP (M00005)
* Pentose phosphate pathway, oxidative phase, glucose-6P => ribulose-5P (M00006)
* Glycolysis (Embden-Meyerhof pathway), glucose => pyruvate (M00001)
* NAD biosynthesis, aspartate => quinolinate => NAD (M00115)
* Menaquinone biosynthesis, chorismate (+ polyprenyl-PP) => menaquinol (M00116)
* Pantothenate biosynthesis, valine/L-aspartate => pantothenate (M00119)
* Lysine biosynthesis, acetyl-DAP pathway, aspartate => lysine (M00525)
* Pentose phosphate pathway, non-oxidative phase, fructose-6P => ribose-5P (M00007)
* Citrate cycle (TCA cycle, Krebs cycle) (M00009)
* Proline biosynthesis, glutamate => proline (M00015)
* Methionine biosynthesis, aspartate => homoserine => methionine (M00017)
* Threonine biosynthesis, aspartate => homoserine => threonine (M00018)
* Coenzyme A biosynthesis, pantothenate => CoA (M00120)
* C5 isoprenoid biosynthesis, non-mevalonate pathway (M00096)
* Assimilatory sulfate reduction, sulfate => H2S (M00176)
* Cytochrome bc1 complex respiratory unit (M00151)
* Cytochrome c oxidase, prokaryotes (M00155)
* UDP-Glc biosynthesis, Glc => UDP-Glc (M00549)
* Betaine biosynthesis, choline => betaine (M00555)
* Glycine cleavage system (M00621)
* Cytochrome aa3-600 menaquinol oxidase (M00416)
* UDP-Gal biosynthesis, Gal => UDP-Gal (M00554)
* Isoleucine biosynthesis, threonine => 2-oxobutanoate => isoleucine (M00570)
* Galacturonate degradation, bacteria, galacturonate => pyruvate + glyceraldehyde-3P (M00631)
* F-type ATPase, prokaryotes and chloroplasts (M00157)
* Phosphate acetyltransferase-acetate kinase pathway, acetyl-CoA => acetate (M00579)
* Leucine biosynthesis, 2-oxoisovalerate => 2-oxoisocaproate (M00432)
* Fatty acid biosynthesis, initiation (M00082)
* Fatty acid biosynthesis, elongation (M00083)
* Pyruvate oxidation, pyruvate => acetyl-CoA (M00307)
* Cysteine biosynthesis, methionine => cysteine (M00609)
* Arginine biosynthesis, ornithine => arginine (M00844)
* Siroheme biosynthesis, glutamyl-tRNA => siroheme (M00846)
* dTDP-L-Rha biosynthesis, Glc-1P => dTDP-L-Rha (M00793)
* Kanosamine biosynthesis, glucose-6P => kanosamine (M00877)
* Bacilysin biosynthesis, prephenate => bacilysin (M00787)
* Lipoic acid biosynthesis, animals and bacteria, octanoyl-ACP => dihydrolipoyl-H => dihydrolipoyl-E2 (M00883)
* Molybdenum cofactor biosynthesis, GTP => molybdenum cofactor (M00880)
* Proline degradation, proline => glutamate (M00970)
* Proline metabolism (M00972)
* Heme biosynthesis, bacteria, glutamyl-tRNA => coproporphyrin III => heme (M00926)
* UDP-GlcNAc biosynthesis, prokaryotes, Fru-6P => UDP-GlcNAc (M00909)
* Pyridoxal phosphate biosynthesis, R5P + glyceraldehyde-3P + glutamine => pyridoxal-P (M00916)
* UDP-MurNAc biosynthesis, Fru-6P => UDP-MurNAc (M00995)
* PreQ1 biosynthesis, GTP => 7-Aminomethyl-7-deazaguanine (M00988)
* Methylcitrate cycle (M00982)

Related pathways
* Glycolysis / Gluconeogenesis; Citrate cycle (TCA cycle); Pentose phosphate pathway; Pentose and glucuronate interconversions; Fructose and mannose metabolism; Galactose metabolism; Ascorbate and aldarate metabolism; Fatty acid biosynthesis; Fatty acid degradation; Ubiquinone and other terpenoid-quinone biosynthesis; Oxidative phosphorylation; Arginine biosynthesis; Purine metabolism; Pyrimidine metabolism; Alanine, aspartate and glutamate metabolism; Glycine, serine and threonine metabolism; Monobactam biosynthesis; Cysteine and methionine metabolism; Valine, leucine and isoleucine degradation; Valine, leucine and isoleucine biosynthesis; Lysine biosynthesis; Lysine degradation; Arginine and proline metabolism; Carbapenem biosynthesis; Histidine metabolism; Tyrosine metabolism; Phenylalanine metabolism; Benzoate degradation; Tryptophan metabolism; Phenylalanine, tyrosine and tryptophan biosynthesis; Novobiocin biosynthesis; beta-Alanine metabolism; Taurine and hypotaurine metabolism; Selenocompound metabolism; Cyanoamino acid metabolism; D-Amino acid metabolism; Glutathione metabolism; Starch and sucrose metabolism; Amino sugar and nucleotide sugar metabolism; Streptomycin biosynthesis; Polyketide sugar unit biosynthesis; Acarbose and validamycin biosynthesis; O-Antigen nucleotide sugar biosynthesis; O-Antigen repeat unit biosynthesis; Exopolysaccharide biosynthesis; Peptidoglycan biosynthesis; Teichoic acid biosynthesis; Glycerolipid metabolism; Inositol phosphate metabolism; Glycerophospholipid metabolism; alpha-Linolenic acid metabolism; Pyruvate metabolism; Xylene degradation; Chloroalkane and chloroalkene degradation; Aminobenzoate degradation; Glyoxylate and dicarboxylate metabolism; Propanoate metabolism; Styrene degradation; Butanoate metabolism; C5-Branched dibasic acid metabolism; One carbon pool by folate; Methane metabolism; Carbon fixation by Calvin cycle; Other carbon fixation pathways; Thiamine metabolism; Riboflavin metabolism; Vitamin B6 metabolism; Nicotinate and nicotinamide metabolism; Pantothenate and CoA biosynthesis; Biotin metabolism; Lipoic acid metabolism; Folate biosynthesis; Porphyrin metabolism; Terpenoid backbone biosynthesis; Pinene, camphor and geraniol degradation; Nitrogen metabolism; Sulfur metabolism; Biosynthesis of various antibiotics; Biosynthesis of various plant secondary metabolites
